AGORA2 Escherichia coli BCE006 MS 23: genome-scale metabolic model of Escherichia coli BCE006 MS 23 (version 2.01)
AGORA2 reconstructs the metabolism of human-associated microbes: drafts from KBase/ModelSEED refined with the DEMETER pipeline (Heinken et al. 2023, PMID 36658342).

The model has 3576 reactions, 3090 metabolites and 1342 genes. Metabolites by compartment: cytosol 1968, extracellular space 561, periplasm 561.

Subsystems (reactions, genes):
- Transport, periplasmatic: 1156, 0
- Exchange/demand reaction: 581, 112
- Glycerophospholipid metabolism: 205, 67
- Drug metabolism: 183, 3
- Fatty acid synthesis: 133, 14
- Nucleotide interconversion: 83, 73
- Arginine and proline metabolism: 42, 59
- Cell wall biosynthesis: 39, 35
- Glycolysis/gluconeogenesis: 38, 60
- Reactions with no subsystem: 38, 17
- Valine, leucine, and isoleucine metabolism: 34, 41
- Phenylalanine metabolism: 33, 35
- Pyruvate metabolism: 33, 57
- Pentose phosphate pathway: 33, 47
- Xenobiotics metabolism: 33, 31
- Pentose and glucuronate interconversions: 32, 53
- Lipopolysaccharide biosynthesis: 31, 34
- Folate metabolism: 29, 34
- Ubiquinone and other terpenoid-quinone biosynthesis: 28, 18
- Methionine and cysteine metabolism: 27, 36
- Starch and sucrose metabolism: 27, 35
- Citric acid cycle: 26, 38
- Fructose and mannose metabolism: 25, 46
- Flavonoid, isoflavonoid, and polyphenol metabolism: 24, 21
- Pyrimidine synthesis: 23, 22
- NAD metabolism: 22, 28
- Fatty acid oxidation: 21, 22
- Vitamin B12 metabolism: 21, 14
- Glycine, serine, alanine, and threonine metabolism: 21, 31
- Glyoxylate and dicarboxylate metabolism: 20, 40
- Lysine metabolism: 20, 22
- Terpenoid backbone biosynthesis: 20, 14
- Biotin metabolism: 19, 12
- Tryptophan metabolism: 18, 26
- Aminosugar metabolism: 18, 31
- Peptide metabolism: 18, 9
- Propanoate metabolism: 17, 32
- Pyrimidine catabolism: 16, 18
- Miscellaneous: 16, 24
- Histidine metabolism: 16, 16
- Vitamin B6 metabolism: 15, 20
- Purine catabolism: 15, 21
- Thiamine metabolism: 15, 23
- Vitamin B2 metabolism: 15, 17
- CoA synthesis: 13, 12
- Sulfur metabolism: 13, 21
- Purine synthesis: 13, 15
- Glutamate metabolism: 12, 22
- Alanine and aspartate metabolism: 12, 17
- Galactose metabolism: 11, 19
- Butanoate metabolism: 10, 11
- Glutathione metabolism: 10, 19
- Tyrosine metabolism: 9, 12
- Sphingolipid metabolism: 9, 4
- Heme synthesis: 9, 10
- Inositol phosphate metabolism: 9, 8
- Beta-alanine metabolism: 8, 14
- Urea cycle: 8, 18
- Ascorbate and aldarate metabolism: 7, 10
- Plant polysaccharide degradation: 7, 6
- Nucleotide sugar metabolism: 7, 15
- Nitrogen metabolism: 7, 6
- Bile acid metabolism: 6, 2
- N-glycan degradation: 6, 5
- Others: 6, 8
- Methane metabolism: 5, 6
- O-glycan degradation: 5, 2
- Unassigned: 5, 8
- Aminobenzoate degradation: 4, 5
- Nucleotide salvage pathway: 4, 6
- Phenylpropanoid biosynthesis: 4, 2
- Cholesterol metabolism: 4, 3
- Squalene and cholesterol synthesis: 4, 6
- Geraniol degradation: 4, 8
- Vitamin A metabolism: 4, 7
- Zeatin biosynthesis: 3, 3
- Fluorobenzoate degradation: 3, 1
- Benzoate degradation: 3, 2
- Tetrahydrobiopterin metabolism: 3, 2
- Primary amine metabolism: 3, 4
- Fatty acid biosynthesis: 3, 2
- ROS detoxification: 3, 9
- Toluene degradation: 2, 3
- Atrazine degradation: 2, 6
- Oxidative phosphorylation: 2, 4
- Steroid metabolism: 2, 4
- Biosynthesis of siderophore group nonribosomal peptides: 2, 2
- Polyketide sugar unit biosynthesis: 2, 1
- Diterpenoid biosynthesis: 2, 1
- tRNA Charging: 2, 3
- Bile acid synthesis: 2, 5
- Taurine and hypotaurine metabolism: 2, 6
- Histone phosphorylation: 2, 4
- Limonene and pinene degradation: 2, 2
- Naphthalene degradation: 2, 4
- CoA catabolism: 2, 3
- Carbon fixation pathways in prokaryotes: 1, 4
- Glycine, serine and threonine metabolism: 1, 1
- Transport, extracellular: 1, 0
- C5-branched dibasic acid metabolism: 1, 1
- Nicotine degradation: 1, 1
- Heparan sulfate degradation: 1, 2
- Arachidonic acid metabolism: 1, 2
- D-Arginine and D-ornithine metabolism: 1, 2
- Cyanoamino acid metabolism: 1, 2
- Lipoate metabolism: 1, 2
- Carbon fixation in photosynthetic organisms: 1, 1
- Isoquinoline alkaloid biosynthesis: 1, 1
- Selenoamino acid metabolism: 1, 3